Pentose phosphate pathway in Borreliella bavariensis
Subsystem of 664662.50 (emmamglass/PATHGENN), a genome-scale metabolic model of Borreliella bavariensis. It holds 6 reactions and 8 genes.
The model file names no subsystems; reactions are grouped by the subsystem or pathway that their identifiers have in BiGG, VMH, KEGG or MetaCyc, so a group may be only a fragment of its pathway.
The model names genes by KEGG entries, such as pcay:FRD00_24375. These are probably homologs, not this organism's own genes.

1. 5-phosphoribose isomerase, EC 5.3.1.6
   ribose-5-phosphate <-> D-Ribulose5-phosphate  (cytosol)
   Genes: pcay:FRD00_24375 or bga:BG0680

2. Phosphogluconate Dehydrogenase (Decarboxylating), EC 1.1.1.351, 1.1.1.44
   NADP + 6-Phospho-D-gluconate <-> NADPH + CO2 + D-Ribulose5-phosphate  (cytosol)
   Genes: bga:BG0571

3. Phosphoglucomutase, EC 5.4.2.2, 5.4.2.7
   Ribose 1-phosphate <-> alpha-D-Ribose 5-phosphate  (cytosol)
   Genes: bga:BG0004 or scou:SCORR_v1c07590

4. 6-phosphoglucose dehydrogenase, EC 1.1.1.49
   NADP + beta-D-Glucose 6-phosphate <-> NADPH + H+ + 6-phospho-D-glucono-1-5-lactone  (cytosol)
   Genes: bga:BG0658

5. 6-Phosphogluconolactonase, EC 3.1.1.31
   6-phospho-D-glucono-1-5-lactone + H2O <-> 6-Phospho-D-gluconate + H+  (cytosol)
   Genes: bga:BG0225

6. 5-phosphoribose pyrophosphorylase, EC 2.7.6.1
   ATP + ribose-5-phosphate <-> AMP + H+ + PRPP  (cytosol)
   Genes: bga:BG0554